One subsystem of Ethanoligenens_0 (cgj-tang/MAMBO_MCMC_run), a genome-scale metabolic model of an organism or community that the file does not name: 9 reactions and 9 genes.
The model file names no subsystems; reactions are grouped by the subsystem or pathway that their identifiers have in BiGG, VMH, KEGG or MetaCyc, so a group may be only a fragment of its pathway.

- Phosphate + H+ + Sucrose <-> D-Fructose + Glucose-1-phosphate in the cytosol_0. Sucrose:orthophosphate alpha-D-glucosyltransferase (EC 2.4.1.7), encoded by kb|g.2855.peg.1732.
- ATP + Glucose-1-phosphate <-> PPi + ADPglucose in the cytosol_0. ATP:alpha-D-glucose-1-phosphate adenyltransferase (EC 2.7.7.27), encoded by (kb|g.2855.peg.519) and (kb|g.2855.peg.974).
- H2O + Amylotriose <-> D-Glucose + Maltose in the cytosol_0. Maltodextrin glucosidase (maltotriose) (EC 2.4.1.8, 3.2.1.20), encoded by kb|g.2855.peg.2056.
- Maltose + Amylotriose <-> D-Glucose + Maltotetraose in the cytosol_0. Amylomaltase (maltotriose) (EC 2.4.1.25, 2.4.1.8, 3.2.1.20), encoded by kb|g.2855.peg.2847.
- Maltose + Maltotetraose <-> D-Glucose + Maltopentaose in the cytosol_0. Amylomaltase (maltotetraose) (EC 2.4.1.25, 2.4.1.8, 3.2.1.20), encoded by kb|g.2855.peg.2847.
- Maltose + Maltopentaose <-> D-Glucose + Maltohexaose in the cytosol_0. Amylomaltase (maltopentaose) (EC 2.4.1.25, 2.4.1.8, 3.2.1.20), encoded by kb|g.2855.peg.2847.
- H2O + Maltose -> 2 D-Glucose in the cytosol_0. alpha-D-Glucoside glucohydrolase (EC 3.2.1.20), encoded by (kb|g.2855.peg.2056) or (kb|g.2855.peg.2272).
- H2O + CELB -> 2 D-Glucose in the cytosol_0. 1,4-beta-D-Glucan glucohydrolase (EC 3.2.1.21, 3.2.1.74), encoded by (kb|g.2855.peg.1170) or (kb|g.2855.peg.2627) or (kb|g.2855.peg.82).
- H2O + CELB -> 2 beta-D-Glucose in the cytosol_0. beta-D-Glucoside glucohydrolase (EC 3.2.1.21), encoded by (kb|g.2855.peg.1170) or (kb|g.2855.peg.2627) or (kb|g.2855.peg.82).

Genes: kb|g.2855.peg.1732, kb|g.2855.peg.2056, kb|g.2855.peg.2847, kb|g.2855.peg.1170, kb|g.2855.peg.2627, kb|g.2855.peg.82, kb|g.2855.peg.519, kb|g.2855.peg.974, kb|g.2855.peg.2272

Subsystem: Starch and sucrose metabolism